Pathway: Biosynthesis of nucleotide sugars - Xenorhabdus poinarii
KEGG pathway xpo01250
Organism: Xenorhabdus poinarii (Prokaryotes > Bacteria > Enterobacteria > Xenorhabdus)
Genes are placed on KEGG's reference pathway by orthology. The organism may not use every step.
Class: Pathway map

## UDP-MurNAc biosynthesis, Fru-6P => UDP-MurNAc (module M00995, complete in this genome)
1) D-Fructose 6-phosphate => D-Glucosamine 6-phosphate. L-Glutamine + D-Fructose 6-phosphate <=> L-Glutamate + D-Glucosamine 6-phosphate (R00768, EC 2.6.1.16). Catalysed by glutamine---fructose-6-phosphate transaminase (isomerizing): glmS (XPG1_0012).
2) D-Glucosamine 6-phosphate => alpha-D-Glucosamine 1-phosphate. alpha-D-Glucosamine 1-phosphate <=> D-Glucosamine 6-phosphate (R02060, EC 5.4.2.10). Catalysed by phosphoglucosamine mutase: glmM (XPG1_3393).
3) alpha-D-Glucosamine 1-phosphate => N-Acetyl-alpha-D-glucosamine 1-phosphate. Acetyl-CoA + alpha-D-Glucosamine 1-phosphate <=> CoA + N-Acetyl-alpha-D-glucosamine 1-phosphate (R05332, EC 2.3.1.157). Catalysed by bifunctional UDP-N-acetylglucosamine pyrophosphorylase / glucosamine-1-phosphate N-acetyltransferase: glmU (XPG1_0013).
4) N-Acetyl-alpha-D-glucosamine 1-phosphate => UDP-N-acetyl-alpha-D-glucosamine. UTP + N-Acetyl-alpha-D-glucosamine 1-phosphate <=> Diphosphate + UDP-N-acetyl-alpha-D-glucosamine (R00416, EC 2.7.7.23). Catalysed by bifunctional UDP-N-acetylglucosamine pyrophosphorylase / glucosamine-1-phosphate N-acetyltransferase: glmU.
5) UDP-N-acetyl-alpha-D-glucosamine => UDP-N-acetyl-3-(1-carboxyvinyl)-D-glucosamine. Phosphoenolpyruvate + UDP-N-acetyl-alpha-D-glucosamine <=> UDP-N-acetyl-3-(1-carboxyvinyl)-D-glucosamine + Orthophosphate (R00660, EC 2.5.1.7). Catalysed by UDP-N-acetylglucosamine 1-carboxyvinyltransferase: murA (XPG1_3295).
6) UDP-N-acetyl-3-(1-carboxyvinyl)-D-glucosamine => UDP-N-acetylmuramate. UDP-N-acetylmuramate + NAD+ <=> UDP-N-acetyl-3-(1-carboxyvinyl)-D-glucosamine + NADH + H+ (R03191, EC 1.3.1.98). Catalysed by UDP-N-acetylmuramate dehydrogenase: murB (XPG1_3553). Alternatively: UDP-N-acetylmuramate + NADP+ <=> UDP-N-acetyl-3-(1-carboxyvinyl)-D-glucosamine + NADPH + H+ (R03192, EC 1.3.1.98). Catalysed by UDP-N-acetylmuramate dehydrogenase: murB.

## ADP-LDmanHep biosynthesis, sedoheptulose-7P => ADP-LDmanHep (module M00064, complete in this genome)
1) Sedoheptulose 7-phosphate <=> D-glycero-beta-D-manno-Heptose 7-phosphate (R05645, EC 5.3.1.28). Catalysed by D-sedoheptulose 7-phosphate isomerase: gmhA (XPG1_2521).
2) D-glycero-beta-D-manno-Heptose 7-phosphate => D-glycero-beta-D-manno-Heptose 1,7-bisphosphate. ATP + D-glycero-beta-D-manno-Heptose 7-phosphate <=> ADP + D-glycero-beta-D-manno-Heptose 1,7-bisphosphate (R05646, EC 2.7.1.167). Catalysed by D-beta-D-heptose 7-phosphate kinase / D-beta-D-heptose 1-phosphate adenosyltransferase: hldE (XPG1_3007).
3) D-glycero-beta-D-manno-Heptose 1,7-bisphosphate => D-glycero-beta-D-manno-Heptose 1-phosphate. D-glycero-beta-D-manno-Heptose 1,7-bisphosphate + H2O <=> D-glycero-beta-D-manno-Heptose 1-phosphate + Orthophosphate (R05647, EC 3.1.3.82). Catalysed by D-glycero-D-manno-heptose 1,7-bisphosphate phosphatase: gmhB (XPG1_2794).
4) D-glycero-beta-D-manno-Heptose 1-phosphate => ADP-D-glycero-beta-D-manno-heptose. ATP + D-glycero-beta-D-manno-Heptose 1-phosphate <=> Diphosphate + ADP-D-glycero-beta-D-manno-heptose (R05644, EC 2.7.7.70). Catalysed by D-beta-D-heptose 7-phosphate kinase / D-beta-D-heptose 1-phosphate adenosyltransferase: hldE.
5) ADP-D-glycero-beta-D-manno-heptose <=> ADP-L-glycero-beta-D-manno-heptose (R05176, EC 5.1.3.20). Catalysed by ADP-L-glycero-D-manno-heptose 6-epimerase: hldD (XPG1_3628).

## CMP-KDO biosynthesis, ribulose-5P => CMP-KDO (module M00063, complete in this genome)
1) D-Ribulose 5-phosphate => D-Arabinose 5-phosphate. D-Arabinose 5-phosphate <=> D-Ribulose 5-phosphate (R01530, EC 5.3.1.13). Catalysed by arabinose-5-phosphate isomerase: kdsD (XPG1_3303).
2) D-Arabinose 5-phosphate => 3-Deoxy-D-manno-octulosonate 8-phosphate. 3-Deoxy-D-manno-octulosonate 8-phosphate + Orthophosphate <=> Phosphoenolpyruvate + D-Arabinose 5-phosphate + H2O (R03254, EC 2.5.1.55). Catalysed by 2-dehydro-3-deoxyphosphooctonate aldolase (KDO 8-P synthase): kdsA (XPG1_1885).
3) 3-Deoxy-D-manno-octulosonate 8-phosphate => 3-Deoxy-D-manno-octulosonate. 3-Deoxy-D-manno-octulosonate 8-phosphate + H2O <=> 3-Deoxy-D-manno-octulosonate + Orthophosphate (R03350, EC 3.1.3.45). Catalysed by 3-deoxy-D-manno-octulosonate 8-phosphate phosphatase (KDO 8-P phosphatase): kdsC (XPG1_3304).
4) 3-Deoxy-D-manno-octulosonate => CMP-3-deoxy-D-manno-octulosonate. CTP + 3-Deoxy-D-manno-octulosonate <=> Diphosphate + CMP-3-deoxy-D-manno-octulosonate (R03351, EC 2.7.7.38). Catalysed by 3-deoxy-manno-octulosonate cytidylyltransferase (CMP-KDO synthetase): kdsB (XPG1_2195).

## Und-P-alpha-L-Ara4N biosynthesis, UDP-Glc => UDP-L-Ara4FN => Und-P-alpha-L-Ara4N (module M00761, complete in this genome)
1) UDP-glucose => UDP-glucuronate. UDP-glucose + H2O + 2 NAD+ <=> UDP-glucuronate + 2 NADH + 2 H+ (R00286, EC 1.1.1.22). Catalysed by UDPglucose 6-dehydrogenase: udg (XPG1_1643).
2) UDP-glucuronate => UDP-L-Ara4O. UDP-glucuronate + NAD+ <=> UDP-L-Ara4O + CO2 + NADH + H+ (R07658, EC 1.1.1.305). Catalysed by UDP-4-amino-4-deoxy-L-arabinose formyltransferase / UDP-glucuronic acid dehydrogenase (UDP-4-keto-hexauronic acid decarboxylating): pbgP (XPG1_1548).
3) UDP-L-Ara4O => UDP-L-Ara4N. UDP-L-Ara4O + L-Glutamate <=> UDP-L-Ara4N + 2-Oxoglutarate (R07659, EC 2.6.1.87). Catalysed by UDP-4-amino-4-deoxy-L-arabinose-oxoglutarate aminotransferase: pgbP (XPG1_1546).
4) UDP-L-Ara4N => UDP-L-Ara4FN. 10-Formyltetrahydrofolate + UDP-L-Ara4N <=> Tetrahydrofolate + UDP-L-Ara4FN (R07660, EC 2.1.2.13). Catalysed by UDP-4-amino-4-deoxy-L-arabinose formyltransferase / UDP-glucuronic acid dehydrogenase (UDP-4-keto-hexauronic acid decarboxylating): pbgP.
5) UDP-L-Ara4FN => Undecaprenyl phosphate alpha-L-Ara4FN. UDP-L-Ara4FN + di-trans,poly-cis-Undecaprenyl phosphate <=> Undecaprenyl phosphate alpha-L-Ara4FN + UDP (R07661, EC 2.4.2.53). Catalysed by undecaprenyl-phosphate 4-deoxy-4-formamido-L-arabinose transferase: pbgP (XPG1_1547).
6) Undecaprenyl phosphate alpha-L-Ara4FN => Undecaprenyl phosphate alpha-L-Ara4N. Undecaprenyl phosphate alpha-L-Ara4FN + H2O <=> Undecaprenyl phosphate alpha-L-Ara4N + Formate (R07662, EC 3.5.1.-). Catalysed by undecaprenyl phosphate-alpha-L-ara4FN deformylase: pbgP (XPG1_1549).

## dTDP-D-Fuc4NAc biosynthesis, Glc-1P => dTDP-D-Fuc4NAc (module M01025, complete in this genome)
1) D-Glucose 1-phosphate => dTDP-glucose. dTTP + D-Glucose 1-phosphate <=> Diphosphate + dTDP-glucose (R02328, EC 2.7.7.24). Catalysed by glucose-1-phosphate thymidylyltransferase: rmlA (XPG1_3479).
2) dTDP-glucose => dTDP-4-oxo-6-deoxy-D-glucose. dTDP-glucose <=> dTDP-4-oxo-6-deoxy-D-glucose + H2O (R06513, EC 4.2.1.46). Catalysed by dTDP-glucose 4,6-dehydratase: rffG (XPG1_3480).
3) dTDP-4-oxo-6-deoxy-D-glucose => dTDP-4-amino-4,6-dideoxy-D-galactose. dTDP-4-amino-4,6-dideoxy-D-galactose + 2-Oxoglutarate <=> dTDP-4-oxo-6-deoxy-D-glucose + L-Glutamate (R04438, EC 2.6.1.59). Catalysed by dTDP-4-amino-4,6-dideoxygalactose transaminase: rffA (XPG1_3477).
4) dTDP-4-amino-4,6-dideoxy-D-galactose => dTDP-4-acetamido-4,6-dideoxy-alpha-D-galactose. Acetyl-CoA + dTDP-4-amino-4,6-dideoxy-D-galactose <=> CoA + dTDP-4-acetamido-4,6-dideoxy-alpha-D-galactose (R10142, EC 2.3.1.210). Catalysed by dTDP-4-amino-4,6-dideoxy-D-galactose acyltransferase: rffC (XPG1_3478).

## UDP-Glc biosynthesis, Glc => UDP-Glc (module M00549, complete in this genome)
1) alpha-D-Glucose => alpha-D-Glucose 6-phosphate. ATP + alpha-D-Glucose <=> ADP + alpha-D-Glucose 6-phosphate (R01786, EC 2.7.1.2). Catalysed by glucokinase: glk (XPG1_3102).
2) alpha-D-Glucose 6-phosphate => D-Glucose 1-phosphate. D-Glucose 1-phosphate <=> alpha-D-Glucose 6-phosphate (R00959, EC 5.4.2.2). Catalysed by phosphoglucomutase: pgm (XPG1_2378).
3) D-Glucose 1-phosphate => UDP-glucose. UTP + D-Glucose 1-phosphate <=> Diphosphate + UDP-glucose (R00289, EC 2.7.7.9). Catalysed by UTP--glucose-1-phosphate uridylyltransferase: galU (XPG1_1642).

## UDP-ManNAcA biosynthesis, UDP-GlcNAc => UDP-ManNAcA (module M01014, complete in this genome)
1) UDP-N-acetyl-alpha-D-glucosamine <=> UDP-N-acetyl-D-mannosamine (R00420, EC 5.1.3.14). Catalysed by UDP-N-acetylglucosamine 2-epimerase (non-hydrolysing): wecB (XPG1_3482).
2) UDP-N-acetyl-D-mannosamine => UDP-N-acetyl-D-mannosaminouronate. UDP-N-acetyl-D-mannosamine + 2 NAD+ + H2O <=> UDP-N-acetyl-D-mannosaminouronate + 2 NADH + 2 H+ (R03317, EC 1.1.1.336). Catalysed by UDP-N-acetyl-D-mannosaminuronic acid dehydrogenase: wecC (XPG1_3481).

## GDP-DDmanHep biosynthesis, sedoheptulose-7P => GDP-DDmanHep (module M01028, partly present)
1) Sedoheptulose 7-phosphate <=> D-glycero-alpha-D-manno-Heptose 7-phosphate (R09769, EC 5.3.1.28). Catalysed by D-sedoheptulose 7-phosphate isomerase: gmhA.
2) D-glycero-alpha-D-manno-Heptose 7-phosphate => D-glycero-alpha-D-manno-Heptose 1,7-bisphosphate. Reaction R09770. No gene is listed for this step.
3) D-glycero-alpha-D-manno-Heptose 1,7-bisphosphate => D-glycero-alpha-D-manno-Heptose 1-phosphate. D-glycero-alpha-D-manno-Heptose 1,7-bisphosphate + H2O <=> D-glycero-alpha-D-manno-Heptose 1-phosphate + Orthophosphate (R09771, EC 3.1.3.83). Catalysed by D-glycero-D-manno-heptose 1,7-bisphosphate phosphatase: gmhB.
4) D-glycero-alpha-D-manno-Heptose 1-phosphate => GDP-D-glycero-alpha-D-manno-heptose. Reaction R09772. No gene is listed for this step.

## Further reactions
- UDP-N-acetyl-alpha-D-glucosamine => UDP-2-acetamido-4-dehydro-2,6-dideoxyglucose. UDP-N-acetyl-alpha-D-glucosamine <=> UDP-2-acetamido-4-dehydro-2,6-dideoxyglucose + H2O (R10266, EC 4.2.1.135). Catalysed by UDP-N-acetylglucosamine 4,6-dehydratase: XPG1_3617.
- D-Fructose 6-phosphate <=> D-Mannose 6-phosphate. D-Mannose 6-phosphate <=> D-Fructose 6-phosphate (R00772, EC 5.3.1.8). Catalysed by mannose-6-phosphate isomerase: manA (XPG1_1698).
- 1,6-Anhydro-N-acetyl-beta-muramate => N-Acetylmuramic acid 6-phosphate. ATP + 1,6-Anhydro-N-acetyl-beta-muramate + H2O <=> ADP + N-Acetylmuramic acid 6-phosphate (R12755, EC 2.7.1.170). Catalysed by anhydro-N-acetylmuramic acid kinase: anmK (XPG1_1588).
- UDP-glucuronate <=> UDP-D-galacturonate (R01385, EC 5.1.3.6). Catalysed by UDP-glucuronate 4-epimerase: XPG1_1644.
- UDP-glucose <=> UDP-alpha-D-galactose (R00291, EC 5.1.3.2). Catalysed by UDP-glucose 4-epimerase: galE (XPG1_0655).
- alpha-D-Glucose 6-phosphate <=> D-Fructose 6-phosphate (R13199, EC 5.3.1.9). Catalysed by glucose-6-phosphate isomerase: pgi (XPG1_3122).
- D-Fructose => D-Fructose 6-phosphate. ATP + D-Fructose <=> ADP + D-Fructose 6-phosphate (R00760, EC 2.7.1.4). Catalysed by fructokinase: mak (XPG1_2989).

## Modules complete in this genome
- CMP-KDO biosynthesis, ribulose-5P => CMP-KDO (M00063)
- ADP-LDmanHep biosynthesis, sedoheptulose-7P => ADP-LDmanHep (M00064)
- UDP-Glc biosynthesis, Glc => UDP-Glc (M00549)
- Und-P-alpha-L-Ara4N biosynthesis, UDP-Glc => UDP-L-Ara4FN => Und-P-alpha-L-Ara4N (M00761)
- UDP-GlcNAc biosynthesis, prokaryotes, Fru-6P => UDP-GlcNAc (M00909)
- UDP-MurNAc biosynthesis, Fru-6P => UDP-MurNAc (M00995)
- UDP-GlcA/GalA biosynthesis, UDP-Glc => UDP-GlcA => UDP-GalA (M00999)
- UDP-ManNAcA biosynthesis, UDP-GlcNAc => UDP-ManNAcA (M01014)
- dTDP-D-Fuc4NAc biosynthesis, Glc-1P => dTDP-D-Fuc4NAc (M01025)
